Degradation of aromatic compounds - Phocaeicola salanitronis
KEGG pathway bsa01220
Organism: Phocaeicola salanitronis (Prokaryotes > Bacteria > Bacteroidota > Phocaeicola)
Projected from a reference pathway through KEGG orthologs, so not all of it need apply to this organism.
Class: Pathway map

Reactions
2-Hydroxymuconate <=> gamma-Oxalocrotonate (R03966, EC 5.3.2.6). Catalysed by 4-oxalocrotonate tautomerase: Bacsa_1842.
4-Hydroxy-2-oxopentanoate => Pyruvate + Acetaldehyde. Acetaldehyde + Pyruvate <=> 4-Hydroxy-2-oxopentanoate (R00750, EC 4.1.3.39). Catalysed by 4-hydroxy 2-oxovalerate aldolase: Bacsa_0074.
2-Hydroxy-5-methyl-cis,cis-muconate <=> 2-Oxo-5-methyl-cis-muconate (R05389, EC 5.3.2.6). Catalysed by 4-oxalocrotonate tautomerase: Bacsa_1842.
2-Carboxy-2,5-dihydro-5-oxofuran-2-acetate => 2-Oxo-2,3-dihydrofuran-5-acetate. 2-Carboxy-2,5-dihydro-5-oxofuran-2-acetate <=> 2-Oxo-2,3-dihydrofuran-5-acetate + CO2 (R03470, EC 4.1.1.44). Catalysed by 4-carboxymuconolactone decarboxylase: Bacsa_0731, Bacsa_1222, Bacsa_1932, Bacsa_3275.
